A KEGG organism pathway
Organism: Streptomyces sp. MOE7 (Prokaryotes > Bacteria > Actinomycetota > Streptomyces)
Projected from a reference pathway through KEGG orthologs, so not all of it need apply to this organism.

## Reactions
* L-Tryptophan => L-Formylkynurenine. L-Tryptophan + Oxygen <=> L-Formylkynurenine (R00678, EC 1.13.11.11). Catalysed by tryptophan 2,3-dioxygenase: STRMOE7_18780.
* 3-Hydroxy-L-kynurenine => 3-Hydroxyanthranilate. 3-Hydroxy-L-kynurenine + H2O <=> 3-Hydroxyanthranilate + L-Alanine (R02668, EC 3.7.1.3). Catalysed by kynureninase: STRMOE7_18775.
* 5-Hydroxy-L-tryptophan => Serotonin. 5-Hydroxy-L-tryptophan <=> Serotonin + CO2 (R02701, EC 4.1.1.28). Catalysed by aromatic-L-amino-acid/L-tryptophan decarboxylase: STRMOE7_14900.
* L-Tryptophan => Tryptamine. L-Tryptophan <=> Tryptamine + CO2 (R00685, EC 4.1.1.105, 4.1.1.28). Catalysed by aromatic-L-amino-acid/L-tryptophan decarboxylase: STRMOE7_14900.
* 3-Hydroxyanthranilate => Cinnavalininate. 2 3-Hydroxyanthranilate + 4 Oxygen <=> Cinnavalininate + 2 Superoxide + 2 Hydrogen peroxide + 2 H+ (R02670, EC 1.11.1.21, 1.11.1.6). Catalysed by catalase: STRMOE7_24895, STRMOE7_25610, STRMOE7_30390; catalase-peroxidase: STRMOE7_02505, STRMOE7_36415.
* Indole-3-acetaldehyde => Indole-3-acetate. Indole-3-acetaldehyde + NAD+ + H2O <=> Indole-3-acetate + NADH + H+ (R02678, EC 1.2.1.3). Catalysed by aldehyde dehydrogenase (NAD+): STRMOE7_09290, STRMOE7_12450, STRMOE7_21880, STRMOE7_24350, STRMOE7_31270.
* (Indol-3-yl)acetamide => Indole-3-acetate. (Indol-3-yl)acetamide + H2O <=> Indole-3-acetate + Ammonia (R03096, EC 3.5.1.4). Catalysed by amidase: STRMOE7_00645, STRMOE7_09250, STRMOE7_28295, STRMOE7_30910, STRMOE7_31660.
* L-Formylkynurenine => Formylanthranilate. L-Formylkynurenine + H2O <=> Formylanthranilate + L-Alanine (R03936, EC 3.7.1.3). Catalysed by kynureninase: STRMOE7_18775.
* L-Kynurenine => Anthranilate. L-Kynurenine + H2O <=> Anthranilate + L-Alanine (R00987, EC 3.7.1.3). Catalysed by kynureninase: STRMOE7_18775.
* 3-Hydroxykynurenamine => 4,8-Dihydroxyquinoline. 3-Hydroxykynurenamine + Oxygen <=> 4,8-Dihydroxyquinoline + Ammonia + Hydrogen peroxide (R04907, EC 1.4.3.4). Catalysed by monoamine oxidase: STRMOE7_33755.
* 2-Oxoadipate => Glutaryl-CoA. 2-Oxoadipate + CoA + NAD+ <=> Glutaryl-CoA + CO2 + NADH + H+ (R01933, EC 1.2.1.-). Catalysed by dihydrolipoyl dehydrogenase: STRMOE7_11690.
* Glutaryl-CoA => Crotonoyl-CoA. Glutaryl-CoA + Electron-transferring flavoprotein <=> Crotonoyl-CoA + Reduced electron-transferring flavoprotein + CO2 (R02488, EC 1.3.8.6). Catalysed by glutaryl-CoA dehydrogenase: STRMOE7_09575, STRMOE7_32475.
* Crotonoyl-CoA => (S)-3-Hydroxybutanoyl-CoA. (S)-3-Hydroxybutanoyl-CoA <=> Crotonoyl-CoA + H2O (R03026, EC 4.2.1.17). Catalysed by enoyl-CoA hydratase: STRMOE7_26735; 3-hydroxyacyl-CoA dehydrogenase / enoyl-CoA hydratase / 3-hydroxybutyryl-CoA epimerase: STRMOE7_31700.
* (S)-3-Hydroxybutanoyl-CoA => Acetoacetyl-CoA. (S)-3-Hydroxybutanoyl-CoA + NAD+ <=> Acetoacetyl-CoA + NADH + H+ (R01975, EC 1.1.1.35). Catalysed by 3-hydroxyacyl-CoA dehydrogenase / enoyl-CoA hydratase / 3-hydroxybutyryl-CoA epimerase: STRMOE7_31700.
* Acetoacetyl-CoA => Acetyl-CoA. 2 Acetyl-CoA <=> CoA + Acetoacetyl-CoA (R00238, EC 2.3.1.9). Catalysed by acetyl-CoA C-acetyltransferase: STRMOE7_06575, STRMOE7_16010, STRMOE7_26450, STRMOE7_31695, STRMOE7_33140.
* 5-Hydroxykynurenine => 5-Hydroxykynurenamine. 5-Hydroxykynurenamine + CO2 <=> 5-Hydroxykynurenine (R04909, EC 4.1.1.28). Catalysed by aromatic-L-amino-acid/L-tryptophan decarboxylase: STRMOE7_14900.
* 5-Hydroxykynurenamine => 4,6-Dihydroxyquinoline. 5-Hydroxykynurenamine + H2O + Oxygen <=> 4,6-Dihydroxyquinoline + Ammonia + Hydrogen peroxide + H2O (R04908, EC 1.4.3.4). Catalysed by monoamine oxidase: STRMOE7_33755.
* Serotonin => 5-Hydroxyindoleacetaldehyde. Serotonin + H2O + Oxygen <=> 5-Hydroxyindoleacetaldehyde + Ammonia + Hydrogen peroxide (R02908, EC 1.4.3.4). Catalysed by monoamine oxidase: STRMOE7_33755.
* 5-Hydroxyindoleacetaldehyde => 5-Hydroxyindoleacetate. 5-Hydroxyindoleacetaldehyde + NAD+ + H2O <=> 5-Hydroxyindoleacetate + H+ + NADH (R04903, EC 1.2.1.3). Catalysed by aldehyde dehydrogenase (NAD+): STRMOE7_09290, STRMOE7_12450, STRMOE7_21880, STRMOE7_24350, STRMOE7_31270.
* Melatonin => 6-Hydroxymelatonin. Melatonin + [Reduced NADPH---hemoprotein reductase] + Oxygen <=> 6-Hydroxymelatonin + [Oxidized NADPH---hemoprotein reductase] + H2O (R03629, EC 1.14.14.1). Catalysed by cytochrome P450 / NADPH-cytochrome P450 reductase: STRMOE7_32320.
* Tryptamine => Indole-3-acetaldehyde. Tryptamine + H2O + Oxygen <=> Indole-3-acetaldehyde + Ammonia + Hydrogen peroxide (R02173, EC 1.4.3.4). Catalysed by monoamine oxidase: STRMOE7_33755.

## Compounds on the reference map, across all species
Acetyl-CoA; L-Tryptophan; Anthranilate; 2-Oxoadipate; L-Kynurenine; Indolepyruvate; Acetoacetyl-CoA; Tryptamine; Indole; Glutaryl-CoA; 3-Hydroxyanthranilate; Indole-3-acetaldehyde; 5-Hydroxy-L-tryptophan; Serotonin; Crotonoyl-CoA; Indole-3-acetate; Indole-3-ethanol; N-Acetylserotonin; 7,8-Dihydroxykynurenate; (S)-3-Hydroxybutanoyl-CoA; 7,8-Dihydro-7,8-dihydroxykynurenate; 4-(2-Aminophenyl)-2,4-dioxobutanoate; Melatonin; 4-Hydroxy-2-quinolinecarboxylic acid; 2-Aminophenol; 2-Aminophenoxazin-3-one; N-Acetylisatin; 2-Aminomuconate; N-Acetylindoxyl; Xanthurenic acid; (Indol-3-yl)acetamide; L-Formylkynurenine; 2,3-Dihydroxyindole; Indole-3-acetaldehyde oxime; 3-Indoleacetonitrile; 3-Hydroxy-L-kynurenine; (Indol-3-yl)glycolaldehyde; gamma-Oxalocrotonate; 2-Formylaminobenzaldehyde; Quinolinate; 2-Aminomuconate semialdehyde; 2-Amino-3-carboxymuconate semialdehyde; 5-Hydroxyindoleacetaldehyde; 5-Hydroxyindoleacetate; 3-Hydroxykynurenamine; 4,8-Dihydroxyquinoline; 5-Hydroxykynurenamine; 4,6-Dihydroxyquinoline; Cinnavalininate; 5-(3'-Carboxy-3'-oxopropenyl)-4,6-dihydroxypicolinate; Formyl-N-acetyl-5-methoxykynurenamine; 6-Hydroxymelatonin; 3-Methylindolepyruvate; 4-(2-Amino-3-hydroxyphenyl)-2,4-dioxobutanoate; 5-Hydroxyindolepyruvate; Formyl-5-hydroxykynurenamine; 5-Hydroxy-N-formylkynurenine; 5-Hydroxykynurenine; 4-(2-Amino-5-hydroxyphenyl)-2,4-dioxobutanoate; Formylanthranilate; 5-(2'-Formylethyl)-4,6-dihydroxypicolinate; 5-(2'-Carboxyethyl)-4,6-dihydroxypicolinate; 5-(3'-Carboxy-3'-oxopropyl)-4,6-dihydroxypicolinate; Indoxyl; 5-Methoxytryptamine; 5-Methoxyindoleacetate; 6-Hydroxykynurenate; 8-Methoxykynurenate; 3-Methoxyanthranilate; 5-Hydroxyindoleacetylglycine; 3-Methyldioxyindole; 2-Formaminobenzoylacetate; Glucobrassicin; N-Methylserotonin; N-Methyltryptamine; Skatole; Picolinic acid; Indolylmethylthiohydroximate; Indolylmethyl-desulfoglucosinolate; S-(Indolylmethylthiohydroximoyl)-L-cysteine; N-Hydroxyl-tryptamine; (R)-(Indol-3-yl)lactate; 2-Oxoindole-3-acetate; Didemethylasterriquinone D

Name of this pathway: Tryptophan metabolism - Streptomyces sp. MOE7
KEGG pathway stro00380
Class: Metabolism > Amino acid metabolism

## Related pathways
* Glycolysis / Gluconeogenesis; Benzoate degradation; Phenylalanine, tyrosine and tryptophan biosynthesis; Aminobenzoate degradation; Nicotinate and nicotinamide metabolism
